Phosphatidylethanolamine Biosynthesis PE(16:1(9Z)/22:5(7Z,10Z,13Z,16Z,19Z)) (SMP0082364, PW083382)

Organism: Bos taurus
Category: Metabolite Pathway / Metabolic
Propagated by homology from SMP0015196

Summary:
Phosphatidylethanolamines (PE) are a class of phospholipids that incorporate a phosphoric acid headgroup into a diacylglycerol backbone. They are the second most abundant phospholipid in eukaryotic cell membranes, and contrary to phosphatidylcholine, it is concentrated with phosphatidylserine in the cell membrane's inner leaflet. In the visualization, all enzymes that are dark green in colour are membrane-localized. The first pathway synthesizes phosphatidylethanolamine from ethanolamine via the Kennedy pathway. First, the cytosol-localized enzyme choline/ethanolamine kinase catalyzes the conversion of choline into phosphocholine. Second, choline-phosphate cytidylyltransferase, localized to the endoplasmic reticulum membrane, catalyzes the conversion of phosphocholine to CDP-choline. Last, choline/ethanolaminephosphotransferase catalyzes phosphatidylcholine biosynthesis from CDP-choline. It requires either magnesium or manganese ions as cofactors. Phosphatidylethanolamine is also synthesized from phosphatidylserine at the mitochondrial inner membrane by phosphatidylserine decarboxylase. Phosphatidylserine, itself, is synthesized using a base-exchange reaction with phosphatidylcholine. This reaction is catalyzed by phosphatidylserine synthase which is located in the endoplasmic reticulum membrane.

Reactions and transport:
1. L-Serine + PC(16:1(9Z)/22:5(7Z,10Z,13Z,16Z,19Z)) => Choline + PS(16:1(9Z)/22:5(7Z,10Z,13Z,16Z,19Z)); catalyst: Phosphatidylserine synthase 1 (PTDSS1); EC 2.7.8.-
2. Transport: PS(16:1(9Z)/22:5(7Z,10Z,13Z,16Z,19Z)) [Endoplasmic Reticulum Membrane] => PS(16:1(9Z)/22:5(7Z,10Z,13Z,16Z,19Z)) [Mitochondrial Inner Membrane]
3. PS(16:1(9Z)/22:5(7Z,10Z,13Z,16Z,19Z)) => PE(16:1(9Z)/22:5(7Z,10Z,13Z,16Z,19Z)) + Carbon dioxide; catalyst: Phosphatidylserine decarboxylase proenzyme, mitochondrial (PISD)
4. Transport: PE(16:1(9Z)/22:5(7Z,10Z,13Z,16Z,19Z)) [Endoplasmic Reticulum Membrane] => PE(16:1(9Z)/22:5(7Z,10Z,13Z,16Z,19Z)) [Mitochondrial Inner Membrane]
5. Ethanolamine + Adenosine triphosphate => Adenosine diphosphate + Hydrogen Ion + O-Phosphoethanolamine; catalyst: Choline kinase alpha (CHKA); EC 2.7.1.82
6. Cytidine triphosphate + O-Phosphoethanolamine => CDP-Ethanolamine + Pyrophosphate; catalyst: Ethanolamine-phosphate cytidylyltransferase (PCYT2); EC 2.7.7.14
7. DG(16:1(9Z)/22:5(7Z,10Z,13Z,16Z,19Z)/0:0) + CDP-Ethanolamine => Cytidine monophosphate + PE(16:1(9Z)/22:5(7Z,10Z,13Z,16Z,19Z)); catalyst: Ethanolaminephosphotransferase 1 (SELENOI)

Linked pathways:
Phosphatidylcholine Biosynthesis via PC(16:1(9Z)/22:5(7Z,10Z,13Z,16Z,19Z))

Proteins:
Phosphatidylserine decarboxylase proenzyme, mitochondrial (PISD, Q58DH2); Ethanolamine-phosphate cytidylyltransferase (PCYT2, Q5EA75); Choline kinase alpha (CHKA, F1MI39); Phosphatidylserine synthase 1 (PTDSS1, Q2KHY9); Ethanolaminephosphotransferase 1 (SELENOI, Q17QM4)

Metabolites:
Adenosine diphosphate; Adenosine triphosphate; CDP-Ethanolamine; Carbon dioxide; Choline; Cytidine monophosphate; Cytidine triphosphate; DG(16:1(9Z)/22:5(7Z,10Z,13Z,16Z,19Z)/0:0); Ethanolamine; Hydrogen Ion; L-Serine; O-Phosphoethanolamine; PC(16:1(9Z)/22:5(7Z,10Z,13Z,16Z,19Z)); PE(16:1(9Z)/22:5(7Z,10Z,13Z,16Z,19Z)); PS(16:1(9Z)/22:5(7Z,10Z,13Z,16Z,19Z)); Pyrophosphate

References:
PMID 19393038, PMID 16305752, PMID 6859873